JX_bin_15_pep (JianfengLiu1/Biohydrogen_GEMs_iMeta): Anaplerotic Reactions
Organism: an organism or community that the file does not name
5 reactions and 4 genes.
The model file names no subsystems; reactions are grouped by the subsystem or pathway that their identifiers have in BiGG, VMH, KEGG or MetaCyc, so a group may be only a fragment of its pathway.

reaction | equation | compartment | EC | gene rule | PMID
ME1: Malic enzyme (NAD) | L-Malate + Nicotinamide adenine dinucleotide → CO2 + Nicotinamide adenine dinucleotide - reduced + Pyruvate | cytosol | 1.1.1.38, 1.1.1.39 | JX_bin_15_GM000754 | -
ME2: Malic enzyme (NADP) | L-Malate + Nicotinamide adenine dinucleotide phosphate → CO2 + Nicotinamide adenine dinucleotide phosphate - reduced + Pyruvate | cytosol | 1.1.1.40 | JX_bin_15_GM000754 | -
PPA: Inorganic diphosphatase | H2O + Diphosphate → H+ + 2 Phosphate | cytosol | 3.6.1.1 | JX_bin_15_GM000506 or JX_bin_15_GM000695 | -
PPA2: Inorganic triphosphatase | H2O + Inorganic triphosphate → H+ + Phosphate + Diphosphate | cytosol | 3.6.1.25 | JX_bin_15_GM000695 | -
PPCK: Phosphoenolpyruvate carboxykinase | ATP + Oxaloacetate → ADP + CO2 + Phosphoenolpyruvate | cytosol | 4.1.1.49 | JX_bin_15_GM001128 | -